One subsystem of KBase model GCF_001442785.1, a genome-scale metabolic model of Lysobacter capsici: 10 reactions and 11 genes.
The model file names no subsystems; reactions are grouped by the subsystem or pathway that their identifiers have in BiGG, VMH, KEGG or MetaCyc, so a group may be only a fragment of its pathway.

1. (S)-Lactaldehyde:NADP+ oxidoreductase, EC 1.1.1.283, 1.2.1.49
   NADP + L-Lactaldehyde <-> NADPH + H+ + 2-Oxopropanal  (cytosol)
   Genes: LC55x_RS13105

2. (R)-S-Lactoylglutathione methylglyoxal-lyase (isomerizing), EC 4.4.1.5
   (R)-S-Lactoylglutathione <-> GSH + 2-Oxopropanal  (cytosol)
   Genes: LC55x_RS18875

3. (S)-lactaldehyde:NAD+ oxidoreductase, EC 1.2.1.-, 1.2.1.21, 1.2.1.22
   H2O + NAD + L-Lactaldehyde <-> NADH + 2 H+ + L-Lactate  (cytosol)
   Genes: LC55x_RS15045

4. Acetyl phosphate phosphohydrolase, EC 3.6.1.7
   H2O + Acetylphosphate -> Phosphate + Acetate + H+  (cytosol)
   Genes: LC55x_RS17805

5. (R)-S-Lactoylglutathione hydrolase, EC 3.1.2.6
   H2O + (R)-S-Lactoylglutathione -> GSH + H+ + D-Lactate  (cytosol)
   Genes: LC55x_RS15640 and LC55x_RS00295

6. acetyl-CoA:glyoxylate C-acetyltransferase (thioester-hydrolysing, carboxymethyl-forming), EC 2.3.3.9, 4.1.3.2
   H2O + Acetyl-CoA + Glyoxalate -> CoA + H+ + L-Malate  (cytosol)
   Genes: LC55x_RS01605

7. (S)-Malate:(acceptor) oxidoreductase, EC 1.1.5.4
   FAD + H+ + L-Malate <-> Oxaloacetate + FADH2  (cytosol)
   Genes: LC55x_RS12020

8. phosphate:oxaloacetate carboxy-lyase (adding phosphate;phosphoenolpyruvate-forming), EC 4.1.1.31
   Phosphate + Oxaloacetate + H+ <-> H2O + CO2 + Phosphoenolpyruvate  (cytosol)
   Genes: LC55x_RS02415

9. (S)-Malate:NADP+ oxidoreductase(oxaloacetate-decarboxylating), EC 1.1.1.40
   NADP + L-Malate -> NADPH + CO2 + Pyruvate  (cytosol)
   Genes: LC55x_RS02665

10. ATP:pyruvate,water phosphotransferase, EC 2.7.9.2
   H2O + ATP + Pyruvate -> Phosphate + AMP + Phosphoenolpyruvate + 3 H+  (cytosol)
   Genes: LC55x_RS10610

Subsystem: Pyruvate metabolism